Lipid Metabolism:Primary bile acid biosynthesis in an organism or community that the file does not name
Subsystem of iCY1106 (Fxe/biomodels), a genome-scale metabolic model of an organism or community that the file does not name. It holds 4 reactions and 3 genes.

1. propanoyl-CoA C-acyltransferase, EC 2.3.1.176
   propionyl-coa + Choloyl-CoA <=> CoA + 3alpha,7alpha,12alpha-Trihydroxy-5beta-24-oxocholestanoyl-CoA  (cytoplasm)
   Genes: MA-210-92

2. acyl-CoA thioesterase 8, EC 3.1.2.27
   H+ + CoA + Chenodeoxycholate <=> H2O + 6-carboxyhexanoyl-CoA  (cytoplasm)
   Genes: (MA-049-4) or (MA-139-47)

3. propanoyl-CoA C-acyltransferase, EC 2.3.1.176
   propionyl-coa + 6-carboxyhexanoyl-CoA <=> CoA + 3alpha,7alpha-Dihydroxy-5beta-24-oxocholestanoyl-CoA  (cytoplasm)
   Genes: MA-210-92

4. acyl-CoA thioesterase 8, EC 3.1.2.27
   H2O + Choloyl-CoA <=> CoA + 3alpha,7alpha,12alpha-Trihydroxy-5beta-cholanate  (cytoplasm)
   Genes: (MA-049-4) or (MA-139-47)

Genes: MA-210-92, MA-049-4, MA-139-47